A KEGG organism pathway
Organism: Hydrogenobaculum sp. SN (Prokaryotes > Bacteria > Aquificota > Hydrogenobaculum)
The steps and any description are KEGG's general ones. This genome's genes are matched to them by orthology.

Genes:
* HydSN_0295: protein translocase subunit secY/sec61 alpha [K03076]
* HydSN_0262: preprotein translocase, SecE subunit [K03073]
* HydSN_0824: protein translocase, SecG subunit [K03075]
* HydSN_1138: protein-export membrane protein, SecD/SecF family [K03072]
* HydSN_0134: protein-export membrane protein, SecD/SecF family [K03074]
* HydSN_0818: preprotein translocase, YajC subunit [K03210]
* HydSN_0900: membrane protein insertase, YidC/Oxa1 family, C-terminal domain protein [K03217]
* HydSN_1008: preprotein translocase, SecA subunit [K03070; EC 7.4.2.8]
* HydSN_0306: signal recognition particle subunit FFH/SRP54 (srp54) [K03106; EC 3.6.5.4]
* HydSN_0502: Bacteria_small_SRP [K01983]
* HydSN_0618: signal recognition particle-docking protein FtsY [K03110]
* HydSN_1523: arsenite-activated ATPase ArsA [K01551; EC 7.3.2.7, 7.3.-.-]
* HydSN_0204: twin arginine-targeting protein translocase, TatA/E family [K03116]
* HydSN_0205: twin arginine-targeting protein translocase, TatA/E family [K03116]
* HydSN_1136: Sec-independent protein secretion pathway component [K03117]
* HydSN_1135: twin arginine targeting protein translocase subunit TatC [K03118]
* HydSN_1163: signal peptidase I [K03100; EC 3.4.21.89]
* HydSN_1277: signal peptidase II [K03101; EC 3.4.23.36]

Name of this pathway: Protein export - Hydrogenobaculum sp. SN
KEGG pathway hys03060
Class: Genetic Information Processing > Folding, sorting and degradation

The protein export is the active transport of proteins from the cytoplasm to the exterior of the cell, or to the periplasmic compartment in Gram-negative bacteria. The sec dependent pathway is the general protein export system that transports newly synthesized proteins into or across the cell membrane. The translocation channel is formed from a conserved trimeric membrane protein complex, called the Sec61/SecY complex. The twin-arginine translocation (Tat) pathway is another protein transport system that transports folded proteins in bacteria, archaea, and chloroplasts. Many Tat systems comprise three functionally different membrane proteins, TatA, TatB, and TatC, but TatA and TatE seem to have overlapping functions, with TatA having by far the more important role.
